A KEGG organism pathway
Organism: Buchnera aphidicola Bp (Baizongia pistaciae) (Prokaryotes > Bacteria > Enterobacteria > Buchnera)
Genes are placed on KEGG's reference pathway by orthology. The organism may not use every step.

Genes:
* mutS (bbp_380): DNA mismatch repair protein MutS [K03555]
* mutL (bbp_515): DNA mismatch repair protein MutL [K03572]
* mutH (bbp_018): MutH [K03573]
* sbcB (bbp_503): exodeoxyribonuclease I [K01141; EC 3.1.11.1]
* ssb (bbp_488): single-strand binding protein [K03111]
* dnaE (bbp_220): DNA polymerase III alpha subunit [K02337; EC 2.7.7.7]
* dnaN (bbp_011): putative DNA polymerase III beta chain [K02338; EC 2.7.7.7]
* dnaX (bbp_425): DNA polymerase III subunit gamma [K02343; EC 2.7.7.7]
* holA (bbp_396): DNA polymerase III delta subunit [K02340; EC 2.7.7.7]
* holB (bbp_324): DNA polymerase III delta' subunit [K02341; EC 2.7.7.7]
* dnaQ (bbp_230): putative DNA polymerase III epsilon chain [K02342; EC 2.7.7.7]
* lig (bbp_062): DNA ligase [K01972; EC 6.5.1.2]

The pathway described above: Mismatch repair - Buchnera aphidicola Bp (Baizongia pistaciae)
KEGG pathway bab03430
Class: Genetic Information Processing > Replication and repair
